Lysine biosynthesis in an organism or community that the file does not name
Subsystem of SRR9274875.asm1 (Gibbons-Lab/2021_microbiome_course_data), a genome-scale metabolic model of an organism or community that the file does not name. It holds 3 reactions and 3 genes.
The model file names no subsystems; reactions are grouped by the subsystem or pathway that their identifiers have in BiGG, VMH, KEGG or MetaCyc, so a group may be only a fragment of its pathway.

1. E N-acetyl-L,L-diaminopimelate aminotransferase (ADAPAT), EC 2.6.1.-
   L-Glutamate + N-Acetyl-L-2-amino-6-oxopimelate ⇌ 2-Oxoglutarate + N6-Acetyl-LL-2,6-diaminoheptanedioate  (cytosol)
   Genes: k141_14_148

2. N-acetyl-L,L-diaminopimelate deacetylase (DAPDA), EC 3.5.1.47
   H2O + N6-Acetyl-LL-2,6-diaminoheptanedioate ⇌ LL-2,6-Diaminoheptanedioate + Acetate  (cytosol)
   Genes: k141_46_217

3. Dihydrodipicolinate reductase (NADH) reversible (DHDPRx_r), EC 1.3.1.26
   2,3-Dihydrodipicolinate + H+ + NADH → NAD+ + 2,3,4,5-Tetrahydrodipicolinate  (cytosol)
   Genes: k141_12_14